One subsystem of Lachnobacterium_bovis_C6A12_[LacbovC6A12_FD]-draft (thh32/MiMiC2), a genome-scale metabolic model of Lachnobacterium bovis C6A12: 64 reactions and 3 genes.

reaction | equation | compartment | EC | gene rule | PMID
(S)-3-Hydroxybutanoyl-CoA:NAD+ oxidoreductase | NAD + (S)-3-Hydroxybutyryl-CoA ⇌ H+ + NADH + Acetoacetyl-CoA | cytosol | 1.1.1.35 | scaffold00008_20719_19877 | -
3-Hydroxypropionyl-CoA hydro-lyase | 3-Hydroxypropanoyl-CoA ⇌ H2O + Acrylyl-CoA | cytosol | 4.2.1.17 | scaffold00008_20719_19877 and scaffold00012_92589_93359 | -
3-Hydroxyisopentyl-CoA hydro-lyase | 3-Hydroxyisovaleryl-CoA ⇌ H2O + H+ + Dimethylacryloyl-CoA | cytosol | 4.2.1.17 | scaffold00008_20719_19877 and scaffold00012_92589_93359 | -
3-methylcrotonyl-CoA:acetyl-CoA C-acyltransferase | CoA + 5-Methyl-3-oxo-4-hexenoyl-CoA ⇌ H+ + Acetyl-CoA + Dimethylacryloyl-CoA | cytosol | 2.3.1.16 | scaffold00008_22032_20848 | -
acetyl-CoA:propanoyl-CoA 2-C-acetyltransferase | Acetyl-CoA + Propionyl-CoA ⇌ CoA + 2-Methylacetoacetyl-CoA | cytosol | 2.3.1.16 | scaffold00008_22032_20848 | -
butanoyl-CoA:acetyl-CoA C-butanoyltransferase | Acetyl-CoA + Butyryl-CoA ⇌ CoA + 3-Oxohexanoyl-CoA | cytosol | 2.3.1.16 | scaffold00008_22032_20848 | -
(S)-Hydroxyhexanoyl-CoA:NAD+ oxidoreductase | NAD + (S)-Hydroxyhexanoyl-CoA ⇌ H+ + NADH + 3-Oxohexanoyl-CoA | cytosol | 1.1.1.35 | scaffold00008_20719_19877 | -
Octanoyl-CoA:acetyl-CoA C-acyltransferase | Acetyl-CoA + Octanoyl-CoA ⇌ CoA + 3-Oxodecanoyl-CoA | cytosol | 2.3.1.16 | scaffold00008_22032_20848 | -
(S)-Hydroxydecanoyl-CoA:NAD+ oxidoreductase | NAD + (S)-Hydroxydecanoyl-CoA ⇌ H+ + NADH + 3-Oxodecanoyl-CoA | cytosol | 1.1.1.35 | scaffold00008_20719_19877 | -
myristoyl-CoA:acetylCoA C-myristoyltransferase | Acetyl-CoA + Myristoyl-CoA ⇌ CoA + 3-Oxopalmitoyl-CoA | cytosol | 2.3.1.16 | scaffold00008_22032_20848 | -
(S)-3-Hydroxyhexadecanoyl-CoA:NAD+ oxidoreductase | NAD + (S)-3-Hydroxyhexadecanoyl-CoA ⇌ H+ + NADH + 3-Oxopalmitoyl-CoA | cytosol | 1.1.1.35 | scaffold00008_20719_19877 | -
Decanoyl-CoA:acetyl-CoA C-acyltransferase | Acetyl-CoA + Decanoyl-CoA ⇌ CoA + 3-Oxododecanoyl-CoA | cytosol | 2.3.1.16 | scaffold00008_22032_20848 | -
(S)-3-Hydroxydodecanoyl-CoA:NAD+ oxidoreductase | NAD + (S)-3-Hydroxydodecanoyl-CoA ⇌ H+ + NADH + 3-Oxododecanoyl-CoA | cytosol | 1.1.1.35 | scaffold00008_20719_19877 | -
Hexanoyl-CoA:acetyl-CoA C-acyltransferase | Acetyl-CoA + Hexanoyl-CoA ⇌ CoA + 3-Oxooctanoyl-CoA | cytosol | 2.3.1.16 | scaffold00008_22032_20848 | -
(S)-Hydroxyoctanoyl-CoA:NAD+ oxidoreductase | NAD + (S)-Hydroxyoctanoyl-CoA ⇌ H+ + NADH + 3-Oxooctanoyl-CoA | cytosol | 1.1.1.35 | scaffold00008_20719_19877 | -
rxn03796 | CoA + Benzoyl acetyl-CoA ⇌ H+ + Acetyl-CoA + Benzoyl-CoA | cytosol | 2.3.1.16 | scaffold00008_22032_20848 | -
Acyl-CoA:acetyl-CoA C-acyltransferase | Acetyl-CoA + Acyl-CoA ⇌ CoA + 3-Oxoacyl-CoA | cytosol | 2.3.1.16 | scaffold00008_22032_20848 | -
(3S)-3-Hydroxyacyl-CoA:NAD+ oxidoreductase | NAD + (S)-3-Hydroxyacyl-CoA ⇌ H+ + NADH + 3-Oxoacyl-CoA | cytosol | 1.1.1.35 | scaffold00008_20719_19877 | -
Lauroyl-CoA:acetyl-CoA C-acyltransferase | Acetyl-CoA + Lauroyl-CoA ⇌ CoA + 3-Oxotetradecanoyl-CoA | cytosol | 2.3.1.16 | scaffold00008_22032_20848 | -
(S)-3-Hydroxytetradecanoyl-CoA:NAD+ oxidoreductase | H+ + NADH + 3-Oxotetradecanoyl-CoA → NAD + (S)-3-Hydroxytetradecanoyl-CoA | cytosol | 1.1.1.35 | scaffold00008_20719_19877 | -
(S)-3-Hydroxytetradecanoyl-CoA hydro-lyase | (S)-3-Hydroxytetradecanoyl-CoA ⇌ H2O + (2E)-Tetradecenoyl-CoA | cytosol | 4.2.1.17 | scaffold00008_20719_19877 and scaffold00012_92589_93359 | -
rxn07681 | Acetyl-CoA + OPC6-CoA ⇌ CoA + 3-Oxo-OPC8-CoA | cytosol | 2.3.1.16 | scaffold00008_22032_20848 | -
rxn07680 | NAD + 3-Hydroxy-OPC8-CoA ⇌ H+ + NADH + 3-Oxo-OPC8-CoA | cytosol | 1.1.1.35 | scaffold00008_20719_19877 | -
rxn07685 | Acetyl-CoA + OPC4-CoA ⇌ CoA + 3-Oxo-OPC6-CoA | cytosol | 2.3.1.16 | scaffold00008_22032_20848 | -
rxn07684 | NAD + 3-Hydroxy-OPC6-CoA ⇌ H+ + NADH + 3-Oxo-OPC6-CoA | cytosol | 1.1.1.35 | scaffold00008_20719_19877 | -
rxn07689 | Acetyl-CoA + (+)-7-Isojasmonic acid CoA ⇌ CoA + 3-Oxo-OPC4-CoA | cytosol | 2.3.1.16 | scaffold00008_22032_20848 | -
rxn07688 | NAD + 3-Hydroxy-OPC4-CoA ⇌ H+ + NADH + 3-Oxo-OPC4-CoA | cytosol | 1.1.1.35 | scaffold00008_20719_19877 | -
rxn07727 | Acetyl-CoA + (4Z,7Z,10Z,13Z,16Z,19Z)-Docosahexaenoyl-CoA ⇌ CoA + (6Z,9Z,12Z,15Z,18Z,21Z)-3-Oxotetracosahexa-6,9,12,15,18,21-enoyl-CoA | cytosol | 2.3.1.16 | scaffold00008_22032_20848 | -
rxn07743 | Acetyl-CoA + (4Z,7Z,10Z,13Z,16Z)-Docosapentaenoyl-CoA ⇌ CoA + (6Z,9Z,12Z,15Z,18Z)-3-Oxotetracosapenta-6,9,12,15,18-enoyl-CoA | cytosol | 2.3.1.16 | scaffold00008_22032_20848 | -
7-methyl-3-oxo-6-octenoyl-CoA:acetyl-CoA C-acyltransferase | CoA + 7-Methyl-3-oxo-6-octenoyl-CoA ⇌ Acetyl-CoA + 5-Methylhex-4-enoyl-CoA | cytosol | 2.3.1.16 | scaffold00008_22032_20848 | -
(S)-3-Hydroxydodecanoyl-CoA hydro-lyase | (S)-3-Hydroxydodecanoyl-CoA ⇌ H2O + (2E)-Dodecenoyl-CoA | cytosol | 4.2.1.17 | scaffold00008_20719_19877 and scaffold00012_92589_93359 | -
(2S,3S)-3-Hydroxy-2-methylbutanoyl-CoA hydro-liase | 2-methyl-3-hydroxy-butyryl-CoA ⇌ H2O + Tiglyl-CoA | cytosol | 4.2.1.17 | scaffold00008_20719_19877 and scaffold00012_92589_93359 | -
Enoyl-CoA-hydratase-1 | H2O + H+ + Tiglyl-CoA ⇌ 3-Hydroxy-2-methyl-butyryl-CoA | cytosol | 4.2.1.17 | scaffold00008_20719_19877 and scaffold00012_92589_93359 | -
(S)-3-Hydroxyisobutyryl-CoA hydro-lyase | H2O + Methacrylyl-CoA ⇌ (S)-3-Hydroxyisobutyryl-CoA | cytosol | 4.2.1.17 | scaffold00008_20719_19877 and scaffold00012_92589_93359 | -
(S)-3-Hydroxyhexadecanoyl-CoA hydro-lyase | (S)-3-Hydroxyhexadecanoyl-CoA ⇌ H2O + (2E)-Hexadecenoyl-CoA | cytosol | 4.2.1.17 | scaffold00008_20719_19877 and scaffold00012_92589_93359 | -
(S)-Hydroxydecanoyl-CoA hydro-lyase | (S)-Hydroxydecanoyl-CoA ⇌ H2O + (2E)-Decenoyl-CoA | cytosol | 4.2.1.17 | scaffold00008_20719_19877 and scaffold00012_92589_93359 | -
(S)-Hydroxyoctanoyl-CoA hydro-lyase | (S)-Hydroxyoctanoyl-CoA ⇌ H2O + (2E)-Octenoyl-CoA | cytosol | 4.2.1.17 | scaffold00008_20719_19877 and scaffold00012_92589_93359 | -
(S)-Hydroxyhexanoyl-CoA hydro-lyase | (S)-Hydroxyhexanoyl-CoA ⇌ H2O + (2E)-Hexenoyl-CoA | cytosol | 4.2.1.17 | scaffold00008_20719_19877 and scaffold00012_92589_93359 | -
3alpha,7alpha,24-trihydroxy-5beta-cholestanoyl-CoA:NAD+ oxidoreductase | NAD + 3alpha,7alpha,24-Trihydroxy-5beta-cholestanoyl-CoA ⇌ H+ + NADH + 3alpha,7alpha-Dihydroxy-5beta-24-oxocholestanoyl-CoA | cytosol | 1.1.1.35 | scaffold00008_20719_19877 | -
acetyl-CoA C-acyltransferase, putative / 3-ketoacyl-CoA thiolase, putative | CoA + 3alpha,7alpha-Dihydroxy-5beta-24-oxocholestanoyl-CoA → Propionyl-CoA + Chenodeoxyglycocholoyl-CoA | cytosol | 2.3.1.16 | scaffold00008_22032_20848 | -
3alpha,7alpha,12alpha,24-tetrahydroxy-5beta-cholestanoyl-CoA:NAD+ oxidoreductase | NAD + 3alpha,7alpha,12alpha,24-Tetrahydroxy-5beta-cholestanoyl-CoA ⇌ H+ + NADH + 3alpha,7alpha,12alpha-Trihydroxy-5beta-24-oxocholestanoyl-CoA | cytosol | 1.1.1.35 | scaffold00008_20719_19877 | -
3alpha,7alpha,12alpha,24-tetrahydroxy-5beta-cholestanoyl-CoA:NAD+ oxidoreductase | NAD + (24R,25R)-3alpha,7alpha,12alpha,24-Tetrahydroxy-5beta-cholestan-26- oyl-CoA ⇌ H+ + NADH + 3alpha,7alpha,12alpha-Trihydroxy-5beta-24-oxocholestanoyl-CoA | cytosol | 1.1.1.35 | scaffold00008_20719_19877 | -
(3S)-3-Hydroxyacyl-CoA:NAD+ oxidoreductase | NAD + (Hydroxymethylphenyl)succinyl-CoA ⇌ H+ + NADH + Benzoylsuccinyl-CoA | cytosol | 1.1.1.35 | scaffold00008_20719_19877 | -
cis-2-Methyl-5-isopropylhexa-2,5-dienoyl-CoA hydro-lyase | H2O + cis-2-Methyl-5-isopropylhexa-2,5-dienoyl-CoA ⇌ 3-Hydroxy-2,6-dimethyl-5-methylene-heptanoyl-CoA | cytosol | 4.2.1.17 | scaffold00008_20719_19877 and scaffold00012_92589_93359 | -
trans-2-Methyl-5-isopropylhexa-2,5-dienoyl-CoA hydro-lyase | H2O + trans-2-Methyl-5-isopropylhexa-2,5-dienoyl-CoA ⇌ 3-Hydroxy-2,6-dimethyl-5-methylene-heptanoyl-CoA | cytosol | 4.2.1.17 | scaffold00008_20719_19877 and scaffold00012_92589_93359 | -
(S)-3-hydroxyacyl-CoA:NAD+ oxidoreductase | H+ + NADH + 3-Oxoadipyl-CoA → NAD + (3S)-3-Hydroxyadipyl-CoA | cytosol | 1.1.1.157 | scaffold00008_20719_19877 | -
(3S)-3-hydroxyacyl-CoA hydro-lyase | H2O + 5-Carboxy-2-pentenoyl-CoA ⇌ H+ + (3S)-3-Hydroxyadipyl-CoA | cytosol | 4.2.1.17 | scaffold00008_20719_19877 and scaffold00012_92589_93359 | -
(3S)-3-Hydroxyacyl-CoA hydro-lyase | (S)-3-Hydroxyacyl-CoA ⇌ H2O + trans-2-Enoyl-CoA | cytosol | 4.2.1.17 | scaffold00008_20719_19877 and scaffold00012_92589_93359 | -
(3R)-3-Hydroxyacyl-CoA hydro-lyase | (R)-3-Hydroxyacyl-CoA ⇌ H2O + cis-2,3-Dehydroacyl-CoA | cytosol | 4.2.1.17 | scaffold00008_20719_19877 and scaffold00012_92589_93359 | -
rxn07679 | 3-Hydroxy-OPC8-CoA ⇌ H2O + trans-2-Enoyl-OPC8-CoA | cytosol | 4.2.1.17 | scaffold00008_20719_19877 and scaffold00012_92589_93359 | -
rxn07683 | 3-Hydroxy-OPC6-CoA ⇌ H2O + trans-2-Enoyl-OPC6-CoA | cytosol | 4.2.1.17 | scaffold00008_20719_19877 and scaffold00012_92589_93359 | -
rxn07687 | 3-Hydroxy-OPC4-CoA ⇌ H2O + trans-2-Enoyl-OPC4-CoA | cytosol | 4.2.1.17 | scaffold00008_20719_19877 and scaffold00012_92589_93359 | -
3-hydroxy-5-methylhex-4-enoyl-CoA hydro-lyase | H2O + (2E)-5-Methylhexa-2,4-dienoyl-CoA ⇌ 3-Hydroxy-5-methylhex-4-enoyl-CoA | cytosol | 4.2.1.17 | scaffold00008_20719_19877 and scaffold00012_92589_93359 | -
3-hydroxy-5-methylhex-4-enoyl-CoA:NAD+ oxidoreductase | NAD + 3-Hydroxy-5-methylhex-4-enoyl-CoA ⇌ H+ + NADH + 5-Methyl-3-oxo-4-hexenoyl-CoA | cytosol | 1.1.1.35 | scaffold00008_20719_19877 | -
3-hydroxyacyl-CoA dehydratase (3-hydroxyoctadecanoyl-CoA) | (S)-3-Hydroxyoctadecanoyl-CoA ⇌ H2O + (2E)-Octadecenoyl-CoA | cytosol | 4.2.1.17 | scaffold00008_20719_19877 and scaffold00012_92589_93359 | -
3-hydroxyacyl-CoA dehydrogenase (3-oxooctadecanoyl-CoA) | NAD + (S)-3-Hydroxyoctadecanoyl-CoA → H+ + NADH + 3-Oxostearoyl-CoA | cytosol | 1.1.1.35 | scaffold00008_20719_19877 | -
3-ketoacyl-CoA thiolase | CoA + 3-Oxostearoyl-CoA → H+ + Acetyl-CoA + Palmitoyl-CoA | cytosol | 2.3.1.16 | scaffold00008_22032_20848 | -
acyl-CoA oxidase (hexadecanoyl-CoA), peroxisomal | O2 + Palmitoyl-CoA → H2O2 + (2E)-Hexadecenoyl-CoA | cytosol | 1.3.3.6 | - | -
acyl-CoA oxidase (octadecanoyl-CoA), peroxisomal | H+ + O2 + strcoa → H2O2 + (2E)-Octadecenoyl-CoA | cytosol | 1.3.3.6 | - | -
acyl-CoA oxidase | O2 + Myristoyl-CoA → H2O2 + (2E)-Tetradecenoyl-CoA | cytosol | 1.3.3.6 | - | -
acyl-CoA oxidase (dodecanoyl-CoA), peroxisomal | O2 + Lauroyl-CoA → H2O2 + (2E)-Dodecenoyl-CoA | cytosol | 1.3.3.6 | - | -
acyl-CoA oxidase (decanoyl-CoA), peroxisomal | O2 + Decanoyl-CoA → H2O2 + (2E)-Decenoyl-CoA | cytosol | 1.3.3.6 | - | -
Enoyl-CoA hydratase | H2O + H+ + Methacrylyl-CoA ⇌ 3-Hydroxyisobutyryl-CoA | cytosol | 4.2.1.17 | scaffold00008_20719_19877 and scaffold00012_92589_93359 | -
3-Hydroxy-2-methylpropanoate:NAD+ oxidoreductase | NAD + (2R)-3-hydroxy-2-methylpropanoate ⇌ H+ + NADH + (2S)-2-methyl-3-oxopropanoate | cytosol | 1.1.1.35 | scaffold00008_20719_19877 | -

Subsystem: fatty acid beta-oxidation II (peroxisome)